GCA_030296915.1 (dienerlab/2026_strain_course): GDP-glucose biosynthesis
Organism: an organism or community that the file does not name
42 reactions and 3 genes.

1. ATP:D-glucose 6-phosphotransferase (rxn00216_c0), EC 2.7.1.1, 2.7.1.2
   D-Glucose + ATP => H+ + ADP + D-glucose-6-phosphate  (cytosol)
   Genes: AP028031_1_239

2. alpha-D-Glucose 1-phosphate 1,6-phosphomutase (rxn00704_c0), EC 5.4.2.2
   Glucose-1-phosphate <=> D-glucose-6-phosphate  (cytosol)
   Genes: AP028031_1_194

3. ITP:D-glucose 6-phosphotransferase (rxn00518_c0), EC 2.7.1.1, 2.7.1.2
   D-Glucose + ITP => H+ + D-glucose-6-phosphate + IDP  (cytosol)
   Genes: AP028031_1_239

4. ATP:D-fructose 6-phosphotransferase (rxn00547_c0), EC 2.7.1.1, 2.7.1.2
   ATP + D-Fructose => H+ + ADP + D-fructose-6-phosphate  (cytosol)
   Genes: AP028031_1_239

5. ITP:D-fructose 6-phosphotransferase (rxn00635_c0), EC 2.7.1.1, 2.7.1.2
   ITP + D-Fructose => H+ + IDP + D-fructose-6-phosphate  (cytosol)
   Genes: AP028031_1_239

6. D-Ribose 1,5-phosphomutase (rxn00778_c0), EC 5.4.2.7
   Ribose 1-phosphate <=> ribose-5-phosphate  (cytosol)
   Genes: AP028031_1_194 or AP028031_1_922

7. dATP:D-glucose 6-phosphotransferase (rxn00841_c0), EC 2.7.1.1, 2.7.1.2
   D-Glucose + dATP => H+ + D-glucose-6-phosphate + dADP  (cytosol)
   Genes: AP028031_1_239

8. dATP:D-fructose 6-phosphotransferase (rxn00842_c0), EC 2.7.1.1, 2.7.1.2
   D-Fructose + dATP => H+ + D-fructose-6-phosphate + dADP  (cytosol)
   Genes: AP028031_1_239

9. ATP:D-mannose 6-phosphotransferase (rxn00975_c0), EC 2.7.1.1, 2.7.1.2
   ATP + D-Mannose => H+ + ADP + D-mannose-6-phosphate  (cytosol)
   Genes: AP028031_1_239

10. ITP:D-mannose 6-phosphotransferase (rxn00976_c0), EC 2.7.1.1, 2.7.1.2
   ITP + D-Mannose => H+ + IDP + D-mannose-6-phosphate  (cytosol)
   Genes: AP028031_1_239

11. dATP:D-mannose 6-phosphotransferase (rxn00978_c0), EC 2.7.1.1, 2.7.1.2
   dATP + D-Mannose => H+ + D-mannose-6-phosphate + dADP  (cytosol)
   Genes: AP028031_1_239

12. ATP:beta-D-glucose 6-phosphotransferase (rxn01169_c0), EC 2.7.1.1, 2.7.1.2
   beta-D-Glucose + ATP => H+ + ADP + beta-D-Glucose 6-phosphate  (cytosol)
   Genes: AP028031_1_239

13. alpha-D-glucose 1,6-phosphomutase (rxn12204_c0), EC 5.4.2.2
   Glucose-1-phosphate <=> beta-D-Glucose 6-phosphate  (cytosol)
   Genes: AP028031_1_194

14. ATP:D-glucosamine 6-phosphotransferase (rxn01439_c0), EC 2.7.1.1, 2.7.1.2
   ATP + GLUM => H+ + ADP + D-Glucosamine phosphate  (cytosol)
   Genes: AP028031_1_239

15. ITP:D-glucosamine 6-phosphotransferase (rxn01442_c0), EC 2.7.1.1, 2.7.1.2
   ITP + GLUM => H+ + IDP + D-Glucosamine phosphate  (cytosol)
   Genes: AP028031_1_239

16. dATP:D-glucosamine 6-phosphotransferase (rxn01443_c0), EC 2.7.1.1, 2.7.1.2
   dATP + GLUM => H+ + D-Glucosamine phosphate + dADP  (cytosol)
   Genes: AP028031_1_239

17. ATP:D-hexose 6-phosphotransferase (rxn02042_c0), EC 2.7.1.1, 2.7.1.2
   ATP + D-Hexose => ADP + D-Hexose 6-phosphate  (cytosol)
   Genes: AP028031_1_239

18. ITP:D-hexose 6-phosphotransferase (rxn02043_c0), EC 2.7.1.1, 2.7.1.2
   ITP + D-Hexose => IDP + D-Hexose 6-phosphate  (cytosol)
   Genes: AP028031_1_239

19. dATP:D-hexose 6-phosphotransferase (rxn02044_c0), EC 2.7.1.1, 2.7.1.2
   dATP + D-Hexose => dADP + D-Hexose 6-phosphate  (cytosol)
   Genes: AP028031_1_239

20. ATP:D-hexose 6-phosphotransferase (rxn02057_c0), EC 2.7.1.1, 2.7.1.2
   ATP + Sorbitol => H+ + ADP + Sorbitol 6-phosphate  (cytosol)
   Genes: AP028031_1_239

21. ITP:D-hexose 6-phosphotransferase (rxn02059_c0), EC 2.7.1.1, 2.7.1.2
   ITP + Sorbitol => H+ + IDP + Sorbitol 6-phosphate  (cytosol)
   Genes: AP028031_1_239

22. dATP:D-hexose 6-phosphotransferase (rxn02060_c0), EC 2.7.1.1, 2.7.1.2
   Sorbitol + dATP => H+ + dADP + Sorbitol 6-phosphate  (cytosol)
   Genes: AP028031_1_239

23. alpha-D-Hexose 1-phosphate 1,6-phosphomutase (rxn02379_c0), EC 5.4.2.2
   alpha-D-Hexose 1-phosphate <=> alpha-D-Hexose 6-phosphate  (cytosol)
   Genes: AP028031_1_194

24. ITP:D-glucose 6-phosphotransferase (rxn15058_c0), EC 2.7.1.1, 2.7.1.2
   ITP + ALPHA-D-GLUCOSE => H+ + IDP + 6-O-phosphonato-alpha-D-glucopyranose  (cytosol)
   Genes: AP028031_1_239

25. ITP:D-glucose 6-phosphotransferase (rxn15059_c0), EC 2.7.1.1, 2.7.1.2
   beta-D-Glucose + ITP => H+ + IDP + beta-D-Glucose 6-phosphate  (cytosol)
   Genes: AP028031_1_239

26. ATP:D-fructose 6-phosphotransferase (rxn15081_c0), EC 2.7.1.1, 2.7.1.2
   ATP + D-Fructose => H+ + ADP + 6-O-phosphonato-beta-D-fructofuranose  (cytosol)
   Genes: AP028031_1_239

27. ITP:D-fructose 6-phosphotransferase (rxn15084_c0), EC 2.7.1.1, 2.7.1.2
   ITP + D-Fructose => H+ + IDP + 6-O-phosphonato-beta-D-fructofuranose  (cytosol)
   Genes: AP028031_1_239

28. D-Ribose 1,5-phosphomutase (rxn15115_c0), EC 5.4.2.7
   Ribose 1-phosphate <=> alpha-D-Ribose 5-phosphate  (cytosol)
   Genes: AP028031_1_194 or AP028031_1_922

29. dATP:D-glucose 6-phosphotransferase (rxn15148_c0), EC 2.7.1.1, 2.7.1.2
   dATP + ALPHA-D-GLUCOSE => H+ + dADP + 6-O-phosphonato-alpha-D-glucopyranose  (cytosol)
   Genes: AP028031_1_239

30. dATP:D-glucose 6-phosphotransferase (rxn15149_c0), EC 2.7.1.1, 2.7.1.2
   beta-D-Glucose + dATP => H+ + dADP + beta-D-Glucose 6-phosphate  (cytosol)
   Genes: AP028031_1_239

31. dATP:D-fructose 6-phosphotransferase (rxn15150_c0), EC 2.7.1.1, 2.7.1.2
   D-Fructose + dATP => H+ + dADP + 6-O-phosphonato-beta-D-fructofuranose  (cytosol)
   Genes: AP028031_1_239

32. ATP:D-mannose 6-phosphotransferase (rxn15173_c0), EC 2.7.1.1, 2.7.1.2
   ATP + ALPHA-D-MANNOSE => H+ + ADP + D-mannose-6-phosphate  (cytosol)
   Genes: AP028031_1_239

33. ATP:D-mannose 6-phosphotransferase (rxn15174_c0), EC 2.7.1.1, 2.7.1.2
   ATP + beta-D-Mannose => H+ + ADP + D-mannose-6-phosphate  (cytosol)
   Genes: AP028031_1_239

34. ITP:D-mannose 6-phosphotransferase (rxn15175_c0), EC 2.7.1.1, 2.7.1.2
   ITP + ALPHA-D-MANNOSE => H+ + IDP + D-mannose-6-phosphate  (cytosol)
   Genes: AP028031_1_239

35. ITP:D-mannose 6-phosphotransferase (rxn15176_c0), EC 2.7.1.1, 2.7.1.2
   ITP + beta-D-Mannose => H+ + IDP + D-mannose-6-phosphate  (cytosol)
   Genes: AP028031_1_239

36. dATP:D-mannose 6-phosphotransferase (rxn15180_c0), EC 2.7.1.1, 2.7.1.2
   dATP + ALPHA-D-MANNOSE => H+ + D-mannose-6-phosphate + dADP  (cytosol)
   Genes: AP028031_1_239

37. dATP:D-mannose 6-phosphotransferase (rxn15181_c0), EC 2.7.1.1, 2.7.1.2
   dATP + beta-D-Mannose => H+ + D-mannose-6-phosphate + dADP  (cytosol)
   Genes: AP028031_1_239

38. ATP:alpha-D-glucose 6-phosphotransferase (rxn15249_c0), EC 2.7.1.1, 2.7.1.2
   ATP + ALPHA-D-GLUCOSE => H+ + ADP + 6-O-phosphonato-alpha-D-glucopyranose  (cytosol)
   Genes: AP028031_1_239

39. ATP:D-glucosamine 6-phosphotransferase (rxn15284_c0), EC 2.7.1.1, 2.7.1.2
   ATP + beta-D-Glucosamine => H+ + ADP + D-Glucosamine phosphate  (cytosol)
   Genes: AP028031_1_239

40. ITP:D-glucosamine 6-phosphotransferase (rxn15287_c0), EC 2.7.1.1, 2.7.1.2
   ITP + beta-D-Glucosamine => H+ + IDP + D-Glucosamine phosphate  (cytosol)
   Genes: AP028031_1_239

41. dATP:D-glucosamine 6-phosphotransferase (rxn15288_c0), EC 2.7.1.1, 2.7.1.2
   dATP + beta-D-Glucosamine => H+ + D-Glucosamine phosphate + dADP  (cytosol)
   Genes: AP028031_1_239

42. ATP:D-fructose 6-phosphotransferase (rxn15435_c0), EC 2.7.1.1, 2.7.1.2
   ATP + FRUCTOSE => H+ + ADP + 6-O-phosphonato-beta-D-fructofuranose  (cytosol)
   Genes: AP028031_1_239

Genes: AP028031_1_239, AP028031_1_194, AP028031_1_922